One subsystem of Megasphaera_elsdenii (ChildrenGutMicrobialGEMs), a genome-scale metabolic model of Megasphaera elsdenii: 12 reactions.

1. (S)-3-Hydroxytetradecanoyl-CoA hydro-lyase, EC 4.2.1.17
   (S)-3-Hydroxytetradecanoyl-CoA <-> H2O + (2E)-Tetradecenoyl-CoA  (cyrosol)

2. Lauroyl-CoA:acetyl-CoA C-acyltransferase, EC 2.3.1.16
   Acetyl-CoA + Lauroyl-CoA <-> CoA + 3-Oxotetradecanoyl-CoA  (cyrosol)

3. (S)-Hydroxydecanoyl-CoA hydro-lyase, EC 4.2.1.17
   (S)-Hydroxydecanoyl-CoA <-> H2O + (2E)-Decenoyl-CoA  (cyrosol)

4. (S)-3-Hydroxydodecanoyl-CoA hydro-lyase, EC 4.2.1.17
   (S)-3-Hydroxydodecanoyl-CoA <-> H2O + (2E)-Dodecenoyl-CoA  (cyrosol)

5. Hexanoyl-CoA:acetyl-CoA C-acyltransferase, EC 2.3.1.16
   Acetyl-CoA + Hexanoyl-CoA <-> CoA + 3-Oxooctanoyl-CoA  (cyrosol)

6. (S)-Hydroxyhexanoyl-CoA hydro-lyase, EC 4.2.1.-
   (S)-Hydroxyhexanoyl-CoA <-> H2O + (2E)-Hexenoyl-CoA  (cyrosol)

7. myristoyl-CoA:acetylCoA C-myristoyltransferase, EC 2.3.1.155
   Acetyl-CoA + Myristoyl-CoA <-> CoA + 3-Oxopalmitoyl-CoA  (cyrosol)

8. Acetyl-CoA:acetyl-CoA C-acetyltransferase, EC 2.3.1.16
   Acetyl-CoA + Butyryl-CoA <-> CoA + 3-Oxohexanoyl-CoA  (cyrosol)

9. (S)-3-Hydroxyhexadecanoyl-CoA hydro-lyase, EC 4.2.1.17
   (S)-3-Hydroxyhexadecanoyl-CoA <-> H2O + (2E)-Hexadecenoyl-CoA  (cyrosol)

10. Decanoyl-CoA:acetyl-CoA C-acyltransferase, EC 2.3.1.16
   Acetyl-CoA + Decanoyl-CoA <-> CoA + 3-Oxododecanoyl-CoA  (cyrosol)

11. (S)-Hydroxyoctanoyl-CoA hydro-lyase, EC 4.2.1.17
   (S)-Hydroxyoctanoyl-CoA <-> H2O + (2E)-Octenoyl-CoA  (cyrosol)

12. Octanoyl-CoA:acetyl-CoA C-acyltransferase, EC 2.3.1.16
   Acetyl-CoA + Octanoyl-CoA <-> CoA + 3-Oxodecanoyl-CoA  (cyrosol)

Subsystem: Fatty acid elongation